AGORA2 Staphylococcus aureus M1463: Pyrimidine catabolism
Organism: Staphylococcus aureus M1463
10 reactions and 4 genes.

- dCMP + H2O + H+ <-> dUMP + Ammonium in the cytosol. DCMP Deaminase (EC 3.5.4.12), encoded by U9A_RS10645. Rhea 22927; KEGG R01663; MetaNetX MNXR97185.
- dUMP + H2O -> Deoxyuridine + phosphate in the cytosol. 5-Nucleotidase (dUMP) (EC 3.1.3.5, 3.1.3.89), encoded by U9A_RS16645. Rhea 29358; KEGG R02102; MetaNetX MNXR102028.
- H2O + UMP -> phosphate + Uridine in the cytosol. 5-Nucleotidase (UMP) (EC 3.1.3.5), encoded by U9A_RS16645. Rhea 29362; KEGG R00963; MetaNetX MNXR102032.
- phosphate + Uridine <-> alpha-D-Ribose 1-phosphate + uracil in the cytosol. Pyrimidine-Nucleoside Phosphorylase (Uracil) (EC 2.4.2.2, 2.4.2.3), encoded by U9A_RS13710. Rhea 24391; KEGG R01876; MetaNetX MNXR103377.
- cytosine + alpha-D-Ribose 1-phosphate <-> Cytidine + phosphate in the cytosol. pyrimidine nucleoside phosphorylase cytosine (EC 2.4.2.2), encoded by U9A_RS13710. MetaNetX MNXR4547.
- Cytidine + H2O + H+ -> Ammonium + Uridine in the cytosol. Cytidine Deaminase (EC 3.5.4.5), encoded by U9A_RS10545. Rhea 16072; KEGG R01878; MetaNetX MNXR97039.
- dCMP + H2O -> Deoxycytidine + phosphate in the cytosol. 5-Nucleotidase (dCMP) (EC 3.1.3.5, 3.1.3.89), encoded by U9A_RS16645. Rhea 29366; KEGG R01664; MetaNetX MNXR102033.
- Deoxycytidine + H2O + H+ -> Deoxyuridine + Ammonium in the cytosol. Deoxycytidine Deaminase (EC 3.5.4.5), encoded by U9A_RS10545. Rhea 13436; KEGG R02485; MetaNetX MNXR97207.
- CMP + H2O -> Cytidine + phosphate in the cytosol. 5-Nucleotidase (CMP) (EC 3.1.3.5, 3.1.3.91), encoded by U9A_RS16645. Rhea 29370; KEGG R00511; MetaNetX MNXR102034.
- dTMP + H2O -> phosphate + Thymidine in the cytosol. 5-Nucleotidase (dTMP) (EC 3.1.3.35, 3.1.3.5, 3.1.3.89), encoded by U9A_RS16645. Rhea 11083; KEGG R01569; MetaNetX MNXR102035.

Genes: U9A_RS10545, U9A_RS10645, U9A_RS16645, U9A_RS13710